Triacylglycerol Degradation TG(18:0/22:0/18:2(9Z,12Z)) (SMP0012736, PW013599)

Organism: Arabidopsis thaliana
Category: Metabolite Pathway / Metabolic

Summary
In higher plants, the primary seed storage reserve is triacylglycerol rather than carbohydrates. Thus, triacylglycerol degradation is an important pathway from which plants obtain energy for growth. First, triacylglycerol lipase, an enzyme localized to the oil body (storage vacuole) membrane, catalyzes the conversion of a triglyceride into a 1,2-diglyceride. Second, the predicted enzyme diglyceride lipase (coloured orange in the image) is theorized to catalyze the conversion of a 1,2-diglyceride iinto a 2-acylglycerol. Third, a 2-acylglycerol is spontaneously converted into a 1-monoglyceride. Fourth, acylhydrolase catalyzes the conversion of a 1-monoglyceride into glycerol. Fifth, glycerol kinase catalyzes the conversion of glycerol into glycerol 3-phosphate. Sixth, glycerol-3-phosphate dehydrogenase (coloured dark green in the image), localized to the mitochondrial inner membrane, catalyzes the conversion of glycerol 3-phosphate into glycerone phosphate.

Reactions
1. Water + TG(18:0/22:0/18:2(9Z,12Z)) => DG(18:0/22:0/0:0) + Linoleic acid + Hydrogen Ion; catalyst: triacylglycerol lipase (SDP1); EC 3.1.1.3
2. Water + DG(18:0/22:0/0:0) => MG(0:0/22:0/0:0) + Stearic acid + Hydrogen Ion; catalyst: diglyceride lipase (?); EC 3.1.1.34/3.1.1.79
3. MG(0:0/22:0/0:0) => MG(22:0/0:0/0:0); spontaneous
4. Water + MG(22:0/0:0/0:0) => Glycerol + Hydrogen Ion + Behenic acid; catalyst: acylhydrolase (DSEL); EC 3.1.1.23
5. Glycerol + Adenosine triphosphate <=> Adenosine diphosphate + Hydrogen Ion + Glycerol 3-phosphate; catalyst: glycerol kinase (NHO1); EC 2.7.1.30
6. Transport: Glycerol 3-phosphate [Cytosol] => Glycerol 3-phosphate [Mitochondrial Inner Membrane]; transporter: glycerol 3-phosphate transporter (?)
7. Glycerol 3-phosphate + an electron-transfer quinone => Glycerone phosphate + electron-transfer quinol; catalyst: glycerol-3-phosphate dehydrogenase (SDP6); EC 1.1.5.3

Linked pathways
diacylglycerol and triacylglycerol biosynthesis via TG(18:0/22:0/18:2(9Z,12Z))

Proteins
glycerol kinase (NHO1, Q9M8L4); acylhydrolase (DSEL, O49523); glycerol 3-phosphate transporter (?, Z0Z000); glycerol-3-phosphate dehydrogenase (SDP6, Q9SS48); diglyceride lipase (?, Z0Z000); triacylglycerol lipase (SDP1, Q9LZA6)

Metabolites
Adenosine diphosphate; Adenosine triphosphate; Behenic acid; DG(18:0/22:0/0:0); Glycerol; Glycerol 3-phosphate; Glycerone phosphate; Hydrogen Ion; Linoleic acid; MG(0:0/22:0/0:0); MG(22:0/0:0/0:0); Stearic acid; TG(18:0/22:0/18:2(9Z,12Z)); Water; an electron-transfer quinone; electron-transfer quinol

References
PMID 22303259, PMID 21477884, PMID 14756771, PMID 12586344, PMID 11130712, PMID 27862469, PMID 11130713